Nicotinate and nicotinamide metabolism in Micrococcus luteus NCTC 2665
Subsystem of KBase model GCF_000023205.1, a genome-scale metabolic model of Micrococcus luteus NCTC 2665. It holds 12 reactions and 10 genes.
The model file names no subsystems; reactions are grouped by the subsystem or pathway that their identifiers have in BiGG, VMH, KEGG or MetaCyc, so a group may be only a fragment of its pathway.

reaction | equation | compartment | EC | gene rule | PMID
Nicotinamide ribonucleotide phosphohydrolase | H2O + Nicotinamide ribonucleotide → Phosphate + N-Ribosylnicotinamide | cytosol | 3.1.3.5 | MLUT_RS13355 and MLUT_RS13360 | -
N-Ribosylnicotinamide:orthophosphate ribosyltransferase | Phosphate + N-Ribosylnicotinamide ⇌ H+ + Nicotinamide + Ribose 1-phosphate | cytosol | 2.4.2.1 | MLUT_RS14355 | -
Nicotinamide amidohydrolase | H2O + Nicotinamide → NH3 + Niacin | cytosol | 3.5.1.19, 3.5.1.4 | MLUT_RS15680 | -
Nicotinate D-ribonucleoside:orthophosphate ribosyltransferase | Phosphate + Nicotinate D-ribonucleoside ⇌ H+ + Niacin + Ribose 1-phosphate | cytosol | 2.4.2.1 | MLUT_RS14355 | -
Nicotinate D-ribonucleotide:diphosphate phosphoribosyltransferase | PPi + Nicotinate ribonucleotide ⇌ PRPP + Niacin | cytosol | 2.4.2.11 | MLUT_RS15685 | -
Nicotinate-nucleotide:pyrophosphate phosphoribosyltransferase (carboxylating) | H+ + PRPP + Quinolinate → CO2 + PPi + Nicotinate ribonucleotide | cytosol | 2.4.2.19 | MLUT_RS19340 | -
Nicotinate D-ribonucleotide phosphohydrolase | H2O + Nicotinate ribonucleotide → Phosphate + Nicotinate D-ribonucleoside | cytosol | 3.1.3.5 | MLUT_RS13360 and MLUT_RS13355 | -
ATP:nicotinamide-nucleotide adenylyltransferase | ATP + Nicotinate ribonucleotide ⇌ PPi + Deamido-NAD | cytosol | 2.7.7.1, 2.7.7.18 | MLUT_RS16605 | -
deamido-NAD+:ammonia ligase (AMP-forming) | ATP + NH3 + Deamido-NAD → NAD + PPi + AMP + 2 H+ | cytosol | 6.3.1.5, 6.3.5.1 | MLUT_RS12545 | -
ATP:NAD+ 2'-phosphotransferase | ATP + NAD ⇌ NADP + ADP + H+ | cytosol | 2.7.1.23 | MLUT_RS18610 | -
L-aspartate:NADP+ oxidoreductase (deaminating) | NADP + L-Aspartate → NADPH + 2 H+ + Iminoaspartate | cytosol | 1.4.1.21 | - | -
glycerone phosphate:iminosuccinate alkyltransferase (cyclizing) | Glycerone-phosphate + Iminoaspartate → 2 H2O + Phosphate + Quinolinate | cytosol | 2.5.1.72 | MLUT_RS19335 | -